protein (wtscott31/megasphaera-mjr8396c-gem): ethanol degradation I
Organism: Bifidobacterium adolescentis
20 reactions and 5 genes.

1. Ethanol:NAD+ oxidoreductase, EC 1.1.1.1
   NAD + Ethanol <-> H+ + NADH + Acetaldehyde  (cytosol)
   Genes: WP_003808254.1 or WP_038444075.1

2. acetaldehyde:NAD+ oxidoreductase (CoA-acetylating), EC 1.2.1.10
   NAD + CoA + Acetaldehyde <-> H+ + NADH + Acetyl-CoA  (cytosol)
   Genes: WP_038444075.1

3. Glycerol:NAD+ oxidoreductase, EC 1.1.1.1
   NAD + Glycerol <-> H+ + NADH + D-Glyceraldehyde  (cytosol)
   Genes: WP_003808254.1 or WP_034984259.1 or WP_038444075.1 or WP_038445184.1 or WP_038445431.1

4. butanal:NAD+ oxidoreductase (CoA-acylating), EC 1.2.1.10
   NAD + CoA + Butanal <-> H+ + NADH + Butyryl-CoA  (cytosol)
   Genes: WP_038444075.1

5. Retinol:NAD+ oxidoreductase, EC 1.1.1.1
   NAD + Retinol <-> H+ + NADH + Retinal  (cytosol)
   Genes: WP_003808254.1 or WP_038444075.1

6. (R)-Mevalonate:NAD+ oxidoreductase, EC 1.1.1.1
   NADH + Mevaldate -> NAD + Mevalonic acid  (cytosol)
   Genes: WP_003808254.1 or WP_038444075.1

7. Propane-1,3-diol:NAD+ 1-oxidoreductase, EC 1.1.1.1
   H+ + NADH + Propanal <-> NAD + Optal  (cytosol)
   Genes: WP_003808254.1 or WP_038444075.1

8. Phenylethylalcohol:NAD+ oxidoreductase, EC 1.1.1.1
   NAD + 2-phenylethanol <-> H+ + NADH + alpha-Tolualdehyde  (cytosol)
   Genes: WP_003808254.1 or WP_038444075.1

9. 4-Hydroxyphenylethanol:NAD+ oxidoreductase, EC 1.1.1.1
   NAD + Tyrosol <-> H+ + NADH + 4-Hydroxyphenylacetaldehyde  (cytosol)
   Genes: WP_003808254.1 or WP_038444075.1

10. rxn03282, EC 1.1.1.1
   NAD + 5beta-Cholestane-3alpha,7alpha,26-triol <-> H+ + NADH + 3alpha,7alpha-Dihydroxy-5beta-cholestan-26-al  (cytosol)
   Genes: WP_003808254.1 or WP_038444075.1

11. 3,4-Dihydroxyphenylethyleneglycol:NAD+ oxidoreductase, EC 1.1.1.1
   NAD + 3,4-Dihydroxyphenylethyleneglycol <-> H+ + NADH + 3,4-Dihydroxymandelaldehyde  (cytosol)
   Genes: WP_003808254.1 or WP_038444075.1

12. 3-Methylbutanol:NAD(P) oxidoreductase, EC 1.1.1.1
   NAD + Isoamyl alcohol <-> H+ + NADH + 3-Methylbutanal  (cytosol)
   Genes: WP_003808254.1 or WP_038444075.1

13. 1-hydroxymethylnaphthalene:NAD+ oxidoreductase, EC 1.1.1.1
   NAD + 1-Naphthalenemethanol <-> H+ + NADH + 1-Naphthaldehyde  (cytosol)
   Genes: WP_003808254.1 or WP_038444075.1

14. (2-naphthyl)methanol:NAD+ oxidoreductase, EC 1.1.1.1
   NAD + (2-Naphthyl)methanol <-> H+ + NADH + 2-Naphthaldehyde  (cytosol)
   Genes: WP_003808254.1 or WP_038444075.1

15. Trichloroethanol:NAD+ oxidoreductase, EC 1.1.1.1
   H+ + NADH + Chloral hydrate -> H2O + NAD + Trichloroethanol  (cytosol)
   Genes: WP_003808254.1 or WP_038444075.1

16. alcophosphamide:NAD+ oxidoreductase, EC 1.1.1.1
   H+ + NADH + Aldophosphamide <-> NAD + Alcophosphamide  (cytosol)
   Genes: WP_003808254.1 or WP_038444075.1

17. 2-phenyl-1,3-propanediol monocarbamate:NAD+ oxidoreductase, EC 1.1.1.1
   NAD + 2-Phenyl-1,3-propanediol monocarbamate <-> H+ + NADH + 3-Carbamoyl-2-phenylpropionaldehyde  (cytosol)
   Genes: WP_003808254.1 or WP_038444075.1

18. 4-hydroxy-5-phenyltetrahydro-1,3-oxazin-2-one:NAD+ oxidoreductase, EC 1.1.1.1
   NAD + 4-Hydroxy-5-phenyltetrahydro-1,3-oxazin-2-one <-> H+ + NADH + 5-Phenyl-1,3-oxazinane-2,4-dione  (cytosol)
   Genes: WP_003808254.1 or WP_038444075.1

19. trans-3-Chloro-2-propene-1-ol:NAD+ oxidoreductase, EC 1.1.1.1
   NAD + trans-3-Chloro-2-propene-1-ol <-> H+ + NADH + 3-Chloroallyl aldehyde  (cytosol)
   Genes: WP_003808254.1 or WP_038444075.1

20. cis-3-Chloro-2-propene-1-ol:NAD+ oxidoreductase, EC 1.1.1.1
   NAD + cis-3-Chloro-2-propene-1-ol <-> H+ + NADH + cis-3-Chloroallyl aldehyde  (cytosol)
   Genes: WP_003808254.1 or WP_038444075.1